Transport of unknown mechanism in an organism or community that the file does not name
Subsystem of 867 (emmaatlls/git_repository_emma), a genome-scale metabolic model of an organism or community that the file does not name. It holds 3 reactions.
The model file names no subsystems; reactions are grouped by the subsystem or pathway that their identifiers have in BiGG, VMH, KEGG or MetaCyc, so a group may be only a fragment of its pathway.

reaction | equation | compartment | EC | gene rule | PMID
DH23t | 2,3-Dihydroxybenzoate [cytosol] + H+ [cytosol] -> 2,3-dihydroxybenzoate [extracellular space] | several | - | - | -
Boundary reactions, extracellular space, leaves the system: Acetamide.
Boundary reactions, cytosol, both ways: Biotin.